blankName (saracardoso/Metabolic_Models): O-glycan metabolism
Organism: Homo sapiens
19 reactions and 33 genes.

reaction | equation | compartment | EC | gene rule | PMID
MAR07197 | [protein] + serine => [protein]-L-serine + H2O | cytosol | - | - | - Closed in the default model.
MAR07436 | [protein]-L-serine + UDP-N-acetyl-D-galactosamine => H+ + Tn-antigen + UDP | Golgi apparatus | 2.4.1.41 | GALNT16 or GALNTL5 or GALNT7 or GALNT18 or GALNT3 or GALNT12 or GALNT8 or GALNT15 or GALNT5 or GALNT6 or GALNT1 or GALNT2 or GALNT13 or GALNT14 or GALNT10 or GALNTL6 or GALNT11 or GALNT9 or GALNT17 or GALNT4 or POC1B-GALNT4 | -
MAR07174 | Tn-antigen + UDP-N-acetylglucosamine => core 3 + H+ + UDP | Golgi apparatus | 2.4.1.147 | B3GNT6 | - Closed in the default model.
MAR07175 | core 3 + UDP-N-acetylglucosamine => core 4 + H+ + UDP | Golgi apparatus | 2.4.1.148 | GCNT3 or B3GNT6 | - Closed in the default model.
MAR07180 | Tn-antigen + UDP-N-acetylglucosamine => G00031 + H+ + UDP | Golgi apparatus | 2.4.1.102 | GCNT3 or GCNT4 or GCNT1 | - Closed in the default model.
MAR07181 | G00031 + UDP-galactose => G00032 + H+ + UDP | Golgi apparatus | 2.4.1.- | B4GALT5 | - Closed in the default model.
MAR07183 | CMP-N-acetylneuraminate + Tn-antigen => CMP + H+ + sialyl-Tn antigen | Golgi apparatus | 2.4.99.3 | ST6GALNAC1 | -
MAR07438 | Tn-antigen + UDP-galactose => H+ + T-antigen + UDP | Golgi apparatus | 2.4.1.122 | C1GALT1 or C1GALT1C1 | -
MAR07171 | CMP-N-acetylneuraminate + T-antigen => CMP + H+ + sialyl-T antigen | Golgi apparatus | 2.4.99.4 | ST3GAL1 or ST3GAL4 or ST3GAL2 | -
MAR07172 | CMP-N-acetylneuraminate + sialyl-T antigen => CMP + disialyl-T antigen + H+ | Golgi apparatus | 2.4.99.3 | ST6GALNAC1 | -
MAR07440 | T-antigen + UDP-N-acetylglucosamine => core 2 + H+ + UDP | Golgi apparatus | 2.4.1.102 | GCNT3 or GCNT4 or GCNT1 | - Closed in the default model.
MAR08255 | core 2 + UDP-N-acetylglucosamine => glcnac-alpha-1,4-core 2 + H+ + UDP | Golgi apparatus | 2.4.1.- | A4GNT | - Closed in the default model.
MAR08254 | T-antigen + UDP-N-acetylglucosamine => glcnac-alpha-1,4-core 1 + H+ + UDP | Golgi apparatus | 2.4.1.- | A4GNT | - Closed in the default model.
MAR08256 | Tn-antigen + UDP-N-acetyl-D-galactosamine => core 5 + H+ + UDP | Golgi apparatus | - | - | - Closed in the default model.
MAR08257 | Tn-antigen + UDP-N-acetylglucosamine => core 6 + H+ + UDP | Golgi apparatus | - | GCNT1 | -
MAR08258 | core 6 + UDP-galactose => F1alpha + H+ + UDP | Golgi apparatus | - | - | -
MAR08260 | Tn-antigen + UDP-N-acetyl-D-galactosamine => core 7 + H+ + UDP | Golgi apparatus | - | - | - Closed in the default model.
MAR08261 | Tn-antigen + UDP-galactose => core 8 + H+ + UDP | Golgi apparatus | - | - | - Closed in the default model.
MAR01353: Galnac Transferase, Golgi Apparatus | UDP-N-acetyl-D-galactosamine + Protein-Linked Serine Or Threonine Residue (O-Glycosylation Site) => H+ + Tn-antigen + UDP | Golgi apparatus | 2.4.1.41 | GALNT7 or GALNT3 or GALNT12 or GALNT8 or GALNT15 or GALNT5 or GALNT6 or GALNT1 or GALNT2 or GALNT13 or GALNT14 or GALNT10 or GALNT11 or GALNT9 or GALNT4 | 10767557, 12417297, 12507512, 12634319, 15147861, 9765313 Closed in the default model.